Ubiquinone and other terpenoid-quinone biosynthesis in an organism or community that the file does not name
Subsystem of S32_minglc_871_04-11-2021 (andreas-wagner-uzh/community-assembly-2022), a genome-scale metabolic model of an organism or community that the file does not name. It holds 3 reactions.
The model file names no subsystems; reactions are grouped by the subsystem or pathway that their identifiers have in BiGG, VMH, KEGG or MetaCyc, so a group may be only a fragment of its pathway.

1. rxn05023 (R07262)
   H2O + 14dhncoa -> CoA + 1-4-Dihydroxy-2-naphthoate  (cytosol)

2. 4-hydroxycinnamate formation (R08766)
   HPL -> H2O + 4-Coumarate  (cytosol)

3. 4-Hydroxybenzoyl-CoA hydrolase (R01301)
   H2O + 4-Hydroxybenzoyl-CoA -> CoA + 4hbz  (cytosol)